Starch and sucrose metabolism in Homo sapiens
Subsystem of blankName (saracardoso/Metabolic_Models), a genome-scale metabolic model of Homo sapiens. It holds 38 reactions and 31 genes.

1. MAR04122, EC 1.1.1.22
   H2O + 2 NAD+ + UDP-glucose => 3 H+ + 2 NADH + UDP-glucuronate  (cytosol)
   Genes: UGDH
   Evidence: PMID 9737970, 9850599
   KEGG R00286; MetaNetX MNXR105063

2. MAR04837, EC 3.2.1.28
   H2O + trehalose => 2 glucose  (extracellular)
   Genes: TREH or PGGHG
   Evidence: PMID 5125320, 8222277, 8773341, 9427547
   KEGG R00010; MetaNetX MNXR95163 Closed in the default model.

3. MAR09727, EC 2.4.1.11
   UDP-glucose => H+ + UDP + glycogen  (cytosol)
   Genes: GYS1 or GYS2 or PPP1R3C or PPP1R3B Closed in the default model.

4. MAR08568, EC 3.2.1.1
   H2O + maltodecaose => fructose + maltononaose  (cytosol)
   Genes: LYZL1 or AMY1B or AMY1C or AMY1A or AMY2B or AMY2A
   MetaNetX MNXR103496 Closed in the default model.

5. MAR08570, EC 3.2.1.1
   2 H2O + maltononaose => 2 fructose + maltoheptaose  (cytosol)
   Genes: LYZL1 or AMY1B or AMY1C or AMY1A or AMY2B or AMY2A
   MetaNetX MNXR158862 Closed in the default model.

6. MAR08572, EC 3.2.1.1
   H2O + maltoheptaose => fructose + maltohexaose  (cytosol)
   Genes: LYZL1 or AMY1B or AMY1C or AMY1A or AMY2B or AMY2A
   MetaNetX MNXR103495 Closed in the default model.

7. MAR08574, EC 3.2.1.1
   H2O + maltohexaose => fructose + maltopentaose  (cytosol)
   Genes: LYZL1 or AMY1B or AMY1C or AMY1A or AMY2B or AMY2A
   MetaNetX MNXR103491 Closed in the default model.

8. MAR08576, EC 3.2.1.1
   H2O + maltopentaose => fructose + maltotetraose  (cytosol)
   Genes: LYZL1 or AMY1B or AMY1C or AMY1A or AMY2B or AMY2A
   MetaNetX MNXR103488 Closed in the default model.

9. MAR08578, EC 3.2.1.1
   H2O + maltotetraose => fructose + maltotriose  (cytosol)
   Genes: LYZL1 or AMY1B or AMY1C or AMY1A or AMY2B or AMY2A
   MetaNetX MNXR103479

10. MAR08591, EC 3.2.1.20
   H2O + maltotriose => glucose + maltose  (cytosol)
   Genes: GANC or MGAM
   MetaNetX MNXR101619

11. MAR08582, EC 3.2.1.1
   H2O + maltose => 2 fructose  (cytosol)
   Genes: LYZL1 or AMY1B or AMY1C or AMY1A or AMY2B or AMY2A Closed in the default model.

12. MAR08587, EC 3.2.1.20
   H2O + maltose => 2 glucose  (cytosol)
   Genes: GANC or MGAM
   KEGG R00028; MetaNetX MNXR101350 Closed in the default model.

13. MAR08580, EC 3.2.1.1
   H2O + maltotriose => fructose + maltose  (cytosol)
   Genes: LYZL1 or AMY1B or AMY1C or AMY1A or AMY2B or AMY2A Closed in the default model.

14. MAR08569, EC 3.2.1.1
   H2O + maltodecaose => glucose + maltononaose  (extracellular)
   Genes: LYZL1 or AMY1B or AMY1C or AMY1A or AMY2B or AMY2A
   MetaNetX MNXR103497 Closed in the default model.

15. MAR08571, EC 3.2.1.1
   2 H2O + maltononaose => 2 glucose + maltoheptaose  (extracellular)
   Genes: LYZL1 or AMY1B or AMY1C or AMY1A or AMY2B or AMY2A
   MetaNetX MNXR158863 Closed in the default model.

16. MAR08573, EC 3.2.1.1
   H2O + maltoheptaose => glucose + maltohexaose  (extracellular)
   Genes: LYZL1 or AMY1B or AMY1C or AMY1A or AMY2B or AMY2A
   MetaNetX MNXR145626 Closed in the default model.

17. MAR08575, EC 3.2.1.1
   H2O + maltohexaose => glucose + maltopentaose  (extracellular)
   Genes: LYZL1 or AMY1B or AMY1C or AMY1A or AMY2B or AMY2A
   MetaNetX MNXR101622 Closed in the default model.

18. MAR08577, EC 3.2.1.1
   H2O + maltopentaose => glucose + maltotetraose  (extracellular)
   Genes: LYZL1 or AMY1B or AMY1C or AMY1A or AMY2B or AMY2A
   MetaNetX MNXR101621 Closed in the default model.

19. MAR08579, EC 3.2.1.1
   H2O + maltotetraose => glucose + maltotriose  (extracellular)
   Genes: LYZL1 or AMY1B or AMY1C or AMY1A or AMY2B or AMY2A
   MetaNetX MNXR101620 Closed in the default model.

20. MAR08581, EC 3.2.1.1
   H2O + maltotriose => glucose + maltose  (extracellular)
   Genes: LYZL1 or AMY1B or AMY1C or AMY1A or AMY2B or AMY2A Closed in the default model.

21. MAR03989, EC 3.2.1.20
   H2O + maltose => 2 glucose  (extracellular)
   Genes: CAPN3 or GAA or GANC or MGAM
   Evidence: PMID 1885588, 2141837, 3128290, 6362728, 7358666
   KEGG R00028; MetaNetX MNXR101350 Closed in the default model.

22. MAR08592, EC 3.2.1.20
   H2O + maltotriose => glucose + maltose  (lysosome)
   Genes: GAA
   MetaNetX MNXR101619

23. MAR08589, EC 3.2.1.20
   H2O + maltose => 2 glucose  (lysosome)
   Genes: GAA
   KEGG R00028; MetaNetX MNXR101350

24. MAR08583, EC 3.2.1.3
   8 H2O + starch structure 1 => 8 glucose + starch structure 2  (extracellular)
   Genes: MGAM
   KEGG R01790; MetaNetX MNXR107171, MNXR95832 Closed in the default model.

25. MAR08584, EC 3.2.1.10
   H2O + starch structure 2 => glucose + maltose  (extracellular)
   Genes: SI
   MetaNetX MNXR102084 Closed in the default model.

26. Alpha-Amylase, Extracellular (Glygn2 -> Glygn4), EC 3.2.1.1
   8 H2O + glycogenin G4G7 => 8 glucose + Glycogen, Structure 4 (Glycogenin-1,6-{2[1,4-Glc], [1,4-Glc]})  (extracellular)
   Genes: (SLC7A9 and SLC3A1) or SLC3A2 or AMY1B or AMY1C or AMY1A or AMY2B or AMY2A
   MetaNetX MNXR95833 Closed in the default model.

27. Oligo-1, 6-Glucosidase (Glygn4 -> Glygn5), Extracellular, EC 3.2.1.10
   H2O + Glycogen, Structure 4 (Glycogenin-1,6-{2[1,4-Glc], [1,4-Glc]}) => glucose + Glycogen, Structure 5 (Glycogenin-2[1,4-Glc])  (extracellular)
   Genes: SI
   MetaNetX MNXR102083 Closed in the default model.

28. Alpha, Alpha-Trehalase, EC 3.2.1.28
   H2O + trehalose => 2 glucose  (cytosol)
   Genes: TREH or PGGHG
   MetaNetX MNXR95163 Closed in the default model.

29. UDPglucose Pyrophosphohydrolase, EC 3.6.1.45
   H2O + UDP-glucose => 2 H+ + UMP + glucose-1-phosphate  (extracellular)
   Genes: ENPP3 or ENPP1
   Evidence: PMID 11579996, 11946484, 12429023, 12846830, 1315502, 2822037, 2848456, 3001038, 4403504, 7532398, 7860751, 8001561
   MetaNetX MNXR105070

30. MAR05395, EC 2.4.1.186
   glycogenin + 8 UDP-glucose => glycogenin G8 + 8 H+ + 8 UDP  (cytosol)
   Genes: GYG2 or GYG1
   Evidence: PMID 12133002, 4475632, 5810070
   KEGG R03681

31. MAR05396, EC 2.4.1.11
   glycogenin G8 + 3 UDP-glucose => glycogenin G11 + 3 H+ + 3 UDP  (cytosol)
   Genes: GYG2 or GYS1 or GYS2 or GYG1
   Evidence: PMID 12133002, 4475632, 5810070
   MetaNetX MNXR100244

32. MAR05397, EC 2.4.1.18
   glycogenin G11 => glycogenin G4G7  (cytosol)
   Genes: GBE1
   Evidence: PMID 12133002, 4475632, 5810070
   MetaNetX MNXR100154

33. MAR05398, EC 2.4.1.1
   glycogenin G4G7 + 3 Pi => 3 glucose-1-phosphate + glycogenin G4G4  (cytosol)
   Genes: PYGM or PYGL or PYGB
   Evidence: PMID 12133002, 4475632, 5810070
   MetaNetX MNXR100265

34. MAR08585, EC 2.7.1.106
   1,3-bisphospho-D-glycerate + glucose-1-phosphate => 3-phospho-D-glycerate + glucose-1,6-bisphosphate  (cytosol)
   Genes: PGM2L1
   Rhea 16770, 16769; KEGG R01660; MetaNetX MNXR107111

35. MAR05399, EC 2.4.1.25
   glycogenin G4G4 => glycogenin G7G1  (cytosol)
   Genes: AGL
   Evidence: PMID 12133002, 4475632, 5810070
   MetaNetX MNXR105467

36. MAR05400, EC 3.2.1.33
   glycogenin G7G1 + H2O => glucose + glycogenin G7  (cytosol)
   Genes: AGL
   Evidence: PMID 12133002, 4475632, 5810070
   MetaNetX MNXR105468

37. MAR05401, EC 2.4.1.1
   glycogenin G7 + 7 Pi => 7 glucose-1-phosphate + glycogenin  (cytosol)
   Genes: PYGM or PYGL or PYGB
   Evidence: PMID 12133002, 4475632, 5810070

38. Glycogen Debranching Enzyme, EC 3.2.1.33
   glycogenin G4G4 + H2O => glucose + glycogenin G7  (cytosol)
   Genes: AGL
   Evidence: PMID 1374391
   MetaNetX MNXR100242

Genes: CAPN3, GAA, GANC, MGAM, UGDH, TREH, PGGHG, GYG2, GYG1, GYS1, GYS2, PPP1R3C, PPP1R3B, GBE1, PYGM, PYGL, PYGB, AGL, LYZL1, AMY1B, AMY1C, AMY1A, AMY2B, AMY2A, SI, PGM2L1, SLC7A9, SLC3A1, SLC3A2, ENPP3, ENPP1